Galactose metabolism - Campylobacter jejuni subsp. jejuni ICDCCJ07001
KEGG pathway cjn00052
Organism: Campylobacter jejuni subsp. jejuni ICDCCJ07001 (Prokaryotes > Bacteria > Campylobacterota > Campylobacter)
Derived from the reference map by orthology, which does not show that the pathway is active here.
Class: Metabolism > Carbohydrate metabolism

[UDP-Galf biosynthesis, UDP-Glc => UDP-Galf (module M01004, complete in this genome)]
Step 1: UDP-glucose <=> UDP-alpha-D-galactose (R00291, EC 5.1.3.2). Catalysed by UDP-glucose 4-epimerase: ICDCCJ07001_1088, ICDCCJ07001_1371.
Step 2: UDP-alpha-D-galactose <=> UDP-alpha-D-galactofuranose (R00505, EC 5.4.99.9). Catalysed by UDP-galactopyranose mutase: ICDCCJ07001_1363, ICDCCJ07001_1370.

[Further reactions]
- D-Glucose 1-phosphate <=> UDP-glucose. UTP + D-Glucose 1-phosphate <=> Diphosphate + UDP-glucose (R00289, EC 2.7.7.9). Catalysed by UTP--glucose-1-phosphate uridylyltransferase: ICDCCJ07001_1455.
- D-Glucose 1-phosphate <=> alpha-D-Glucose 6-phosphate (R00959, EC 5.4.2.2). Catalysed by phosphomannomutase / phosphoglucomutase: ICDCCJ07001_1338.

[Modules complete in this genome]
- UDP-Galf biosynthesis, UDP-Glc => UDP-Galf (M01004)
